Starch and sucrose metabolism in an organism or community that the file does not name
Subsystem of SRR9206407.asm1 (Gibbons-Lab/2021_microbiome_course_data), a genome-scale metabolic model of an organism or community that the file does not name. It holds 9 reactions and 6 genes.
The model file names no subsystems; reactions are grouped by the subsystem or pathway that their identifiers have in BiGG, VMH, KEGG or MetaCyc, so a group may be only a fragment of its pathway.

- Cellobiose + H2O <=> 2 D-Glucose in the cytosol. Beta-glucosidase (EC 3.2.1.21, 3.2.1.74), encoded by k141_17_62 or k141_61_19.
- H2O + Maltose 6'-phosphate <=> D-Glucose 6-phosphate + D-Glucose in the cytosol. Maltose 6  phosphate glucosidase (EC 3.2.1.122), no gene assigned.
- ATP + Cellobiose + H2O => ADP + D-Glucose 6-phosphate + D-Glucose + H+ in the cytosol. Beta-glucoside kinase, encoded by k141_56_6.
- ATP + Maltose <=> ADP + H+ + Alpha-maltose 1-phosphate in the cytosol. RXN-12960, encoded by k141_47_87.
- 2 Alpha-maltose 1-phosphate => Glycogen 4 units linear glucan + 2 Phosphate in the cytosol. Maltosyltransferase  4 units specific, no gene assigned.
- Glycogen 4 units linear glucan + 4 Phosphate => 4 D-Glucose 1-phosphate in the cytosol. Glycogen phosphorylase  4 units, no gene assigned.
- H2O + Maltose => 2 D-Glucose in the cytosol. Alpha glucosidase (EC 3.2.1.20), encoded by k141_47_87.
- Maltose + Phosphate => Beta D Glucose 1 phosphate + D-Glucose in the cytosol. Maltose phosphorylase (EC 2.4.1.8), encoded by k141_31_62.
- Beta D Glucose 1 phosphate => D-Glucose 6-phosphate in the cytosol. PGMT_2, encoded by k141_66_45.

Genes: k141_17_62, k141_61_19, k141_56_6, k141_47_87, k141_31_62, k141_66_45